EMBL GEMs Selenomonas sputigena ATCC 35185: Transport
Organism: Selenomonas sputigena ATCC 35185
70 reactions and 56 genes.
The model file names no subsystems; reactions are grouped by the subsystem or pathway that their identifiers have in BiGG, VMH, KEGG or MetaCyc, so a group may be only a fragment of its pathway.

1. 2 Phosphoglycolate transport inout via proton symport (2PGLYCt6)
   H+ [extracellular space] + 2-Phosphoglycolate [extracellular space] <=> 2-Phosphoglycolate [cytosol] + H+ [cytosol]

2. 5 Methylthio D ribose transport inout via proton symport (5MTRt2)
   5-Methylthio-D-ribose [extracellular space] + H+ [extracellular space] <=> 5-Methylthio-D-ribose [cytosol] + H+ [cytosol]

3. 4 aminobenzoate extracellular to cytosol (ABZtex)
   4-Aminobenzoate [extracellular space] <=> 4-Aminobenzoate [cytosol]

4. Agmatine/putrescine antiporter (periplasm) (AGMPTRCtpp)
   Putrescine [cytosol] + Agmatine [periplasm] <=> Agmatine [cytosol] + Putrescine [periplasm]
   Genes: WP_006193478.1

5. L-alanine transport via ABC system (ALAabc)
   ATP [cytosol] + H2O [cytosol] + L-Alanine [extracellular space] => ADP [cytosol] + L-Alanine [cytosol] + H+ [cytosol] + Phosphate [cytosol]
   Genes: WP_006193553.1 and WP_006193555.1 and WP_006193556.1 and WP_006193557.1 and WP_013740593.1

6. L aspartate reversible transport via proton symport (ASPt2r)
   L-Aspartate [extracellular space] + H+ [extracellular space] <=> L-Aspartate [cytosol] + H+ [cytosol]
   Genes: WP_006193262.1

7. Calcium efflux  via ABC system (CA2abc1), EC 3.6.3, 3.6.3.8
   ATP [cytosol] + Calcium [cytosol] + H2O [cytosol] => ADP [cytosol] + H+ [cytosol] + Phosphate [cytosol] + Calcium [extracellular space]
   Genes: WP_037367734.1

8. Cadmium transport out via ABC system (CD2abc1), EC 3.6.3.46
   ATP [cytosol] + Cadmium [cytosol] + H2O [cytosol] => ADP [cytosol] + H+ [cytosol] + Phosphate [cytosol] + Cadmium [extracellular space]
   Genes: WP_006191035.1 or WP_006193254.1

9. Oligo-cellulose (6) transport via ABC system (CEL6abc)
   ATP [cytosol] + H2O [cytosol] + Cellulose (n=6 repeating units) [extracellular space] => ADP [cytosol] + H+ [cytosol] + Phosphate [cytosol] + Cellulose (n=6 repeating units) [cytosol]

10. Citrate transport in via Zn complex (CITt15)
   Citrate [extracellular space] + H+ [extracellular space] + Zinc [extracellular space] => Citrate [cytosol] + H+ [cytosol] + Zinc [cytosol]

11. Cobalt transport via ABC system (COabc)
   ATP [cytosol] + H2O [cytosol] + Co2+ [extracellular space] => ADP [cytosol] + Co2+ [cytosol] + H+ [cytosol] + Phosphate [cytosol]
   Genes: WP_006192962.1 and WP_006192964.1 and WP_013740713.1

12. Cys Gly transport in via symport (CYSGLYt2ir)
   Cys-Gly [extracellular space] + H+ [extracellular space] => Cys-Gly [cytosol] + H+ [cytosol]

13. L cystine transport via ABC system (CYSTabc)
   ATP [cytosol] + H2O [cytosol] + L-Cystathionine [extracellular space] => ADP [cytosol] + L-Cystathionine [cytosol] + H+ [cytosol] + Phosphate [cytosol]

14. Dodecanoate transport via proton symport (DDCAt2pp)
   Dodecanoate (n-C12:0) [periplasm] + H+ [periplasm] => Dodecanoate (n-C12:0) [cytosol] + H+ [cytosol]

15. Dextrin transport in via proton symport (DEXTRINt2)
   H+ [extracellular space] + Dextrin [extracellular space] => H+ [cytosol] + Dextrin [cytosol]

16. Iron (II) transport via ABC system (FE2abc)
   ATP [cytosol] + H2O [cytosol] + Fe2+ [extracellular space] => ADP [cytosol] + Fe2+ [cytosol] + H+ [cytosol] + Phosphate [cytosol]
   Genes: WP_006193429.1 or (WP_006191451.1 and WP_006192675.1) or (WP_006193429.1 and WP_009645483.1)

17. Iron (III) transport via ABC system (FE3abc), EC 3.6.3.30
   ATP [cytosol] + H2O [cytosol] + Fe3+ [extracellular space] => ADP [cytosol] + Fe3+ [cytosol] + H+ [cytosol] + Phosphate [cytosol]
   Genes: (WP_006191451.1 and WP_006192675.1) or (WP_006192271.1 and WP_006192293.1 and WP_013740596.1) or (WP_006192271.1 and WP_006192293.1 and WP_013740807.1) or (WP_006192271.1 and WP_006193809.1 and WP_013740596.1) or (WP_006192271.1 and WP_006193809.1 and WP_013740807.1)

18. D-fructose transport via PEP:Pyr PTS (FRUpts)
   Phosphoenolpyruvate [cytosol] + D-Fructose [extracellular space] => D-Fructose 1-phosphate [cytosol] + Pyruvate [cytosol]
   Genes: WP_006194024.1 or (WP_006190627.1 and WP_006194024.1 and WP_013740994.1)

19. Fumarate reversible transport via symport (FUMt2r)
   Fumarate [extracellular space] + H+ [extracellular space] <=> Fumarate [cytosol] + H+ [cytosol]
   Genes: WP_037367928.1

20. Glucose-6-phosphate transport via phosphate antiport (G6Pt6_2)
   2 Phosphate [cytosol] + D-Glucose 6-phosphate [extracellular space] => D-Glucose 6-phosphate [cytosol] + 2 Phosphate [extracellular space]
   Genes: WP_006192786.1

21. Galactitol transport via PEP:Pyr PTS (GALTpts)
   Phosphoenolpyruvate [cytosol] + Galactitol [extracellular space] => Galactitol 1-phosphate [cytosol] + Pyruvate [cytosol]

22. D-gluconate transport via proton symport, reversible (GLCNt2r)
   D-Gluconate [extracellular space] + H+ [extracellular space] <=> D-Gluconate [cytosol] + H+ [cytosol]
   Genes: WP_006193452.1

23. D-glucose transport via PEP:Pyr PTS (GLCpts)
   Phosphoenolpyruvate [cytosol] + D-Glucose [extracellular space] => D-Glucose 6-phosphate [cytosol] + Pyruvate [cytosol]
   Genes: WP_006190627.1 and WP_006192529.1 and WP_013740994.1

24. D-glucuronate transport via proton symport, reversible (GLCURt2r)
   D-Glucuronate [extracellular space] + H+ [extracellular space] <=> D-Glucuronate [cytosol] + H+ [cytosol]

25. L-glutamine transport via ABC system (GLNabc), EC 3.6.3.21
   ATP [cytosol] + H2O [cytosol] + L-Glutamine [extracellular space] => ADP [cytosol] + L-Glutamine [cytosol] + H+ [cytosol] + Phosphate [cytosol]
   Genes: WP_006193416.1 and WP_006193417.1 and WP_013740622.1

26. L glutamate transport via proton symport  reversible (GLUt2r)
   L-Glutamate [extracellular space] + H+ [extracellular space] <=> L-Glutamate [cytosol] + H+ [cytosol]
   Genes: WP_006193262.1

27. Na+/glutamate symport (GLUt4)
   L-Glutamate [extracellular space] + Sodium [extracellular space] => L-Glutamate [cytosol] + Sodium [cytosol]
   Genes: WP_006193262.1

28. Glycerol 3 phosphate transport in via proton symport (GLY3Pt2)
   Glycerol 3-phosphate [extracellular space] + H+ [extracellular space] => Glycerol 3-phosphate [cytosol] + H+ [cytosol]
   Genes: WP_006192786.1

29. Glycerol-3-phosphate : phosphate antiporter (GLYC3Pt6)
   Phosphate [cytosol] + Glycerol 3-phosphate [extracellular space] => Glycerol 3-phosphate [cytosol] + Phosphate [extracellular space]
   Genes: WP_006192786.1

30. Glycogen transport in (GLYCOGENt)
   Glycogen [extracellular space] => Glycogen [cytosol]

31. Glycerol transport via uniport (facilitated diffusion) (GLYCt1)
   Glycerol [extracellular space] => Glycerol [cytosol]
   Genes: WP_006190656.1

32. Hexadecanoate transport via proton symport (HDCAt2pp)
   H+ [periplasm] + Hexadecanoate (n-C16:0) [periplasm] => H+ [cytosol] + Hexadecanoate (n-C16:0) [cytosol]

33. L histidine reversible transport via proton symport (HISt2r)
   H+ [extracellular space] + L-Histidine [extracellular space] <=> H+ [cytosol] + L-Histidine [cytosol]
   Genes: WP_006193478.1 or WP_013741020.1

34. Ydroxyphenylacetate transport in via proton symporter (HPACt2r)
   H+ [extracellular space] + 4-Hydroxyphenylacetate [extracellular space] <=> H+ [cytosol] + 4-Hydroxyphenylacetate [cytosol]
   Genes: WP_006192851.1

35. Indoleacetaldehyde transport  extracellular (ID3ACALDt)
   Indole 3 acetaldehyde [cytosol] <=> Indole 3 acetaldehyde [extracellular space]

36. L-isoleucine transport via ABC system (ILEabc)
   ATP [cytosol] + H2O [cytosol] + L-Isoleucine [extracellular space] => ADP [cytosol] + H+ [cytosol] + L-Isoleucine [cytosol] + Phosphate [cytosol]
   Genes: WP_006193553.1 and WP_006193555.1 and WP_006193556.1 and WP_006193557.1 and WP_013740593.1

37. L isoleucine reversible transport via proton symport (ILEt2r)
   H+ [extracellular space] + L-Isoleucine [extracellular space] <=> H+ [cytosol] + L-Isoleucine [cytosol]
   Genes: WP_006191127.1 or (WP_006193762.1 and WP_006193763.1)

38. L-leucine transport via ABC system (LEUabc)
   ATP [cytosol] + H2O [cytosol] + L-Leucine [extracellular space] => ADP [cytosol] + H+ [cytosol] + L-Leucine [cytosol] + Phosphate [cytosol]
   Genes: WP_006193553.1 and WP_006193555.1 and WP_006193556.1 and WP_006193557.1 and WP_013740593.1

39. L leucine reversible transport via proton symport (LEUt2r)
   H+ [extracellular space] + L-Leucine [extracellular space] <=> H+ [cytosol] + L-Leucine [cytosol]
   Genes: WP_006191127.1 or (WP_006193762.1 and WP_006193763.1)

40. Malate HNa lactate antiporter (MALt10)
   L-Lactate [cytosol] + Sodium [cytosol] + 2 H+ [extracellular space] + L-Malate [extracellular space] => 2 H+ [cytosol] + L-Malate [cytosol] + L-Lactate [extracellular space] + Sodium [extracellular space]
   Genes: WP_006192768.1

41. L malate reversible transport via proton symport (MALt2r)
   H+ [extracellular space] + L-Malate [extracellular space] <=> H+ [cytosol] + L-Malate [cytosol]
   Genes: WP_037367928.1

42. Maltose transport via ABC system (MALTabc), EC 3.6.3.19
   ATP [cytosol] + H2O [cytosol] + Maltose [extracellular space] => ADP [cytosol] + H+ [cytosol] + Maltose [cytosol] + Phosphate [cytosol]

43. MALTHPabc
   ATP [cytosol] + H2O [cytosol] + Maltoheptaose [extracellular space] => ADP [cytosol] + H+ [cytosol] + Maltoheptaose [cytosol] + Phosphate [cytosol]

44. MAN1P transport inout via proton symport (MAN1Pt6)
   H+ [extracellular space] + D-Mannose 1-phosphate [extracellular space] <=> H+ [cytosol] + D-Mannose 1-phosphate [cytosol]

45. L-methionine transport via ABC system (METabc)
   ATP [cytosol] + H2O [cytosol] + L-Methionine [extracellular space] => ADP [cytosol] + H+ [cytosol] + L-Methionine [cytosol] + Phosphate [cytosol]
   Genes: WP_006193883.1 and WP_006193884.1 and WP_013741040.1

46. Magnesium transport via ABC system (MG2abc), EC 3.6.3.2
   ATP [cytosol] + H2O [cytosol] + Magnesium [extracellular space] => ADP [cytosol] + H+ [cytosol] + Magnesium [cytosol] + Phosphate [cytosol]
   Genes: WP_006190797.1

47. Manganese transport via ABC system (MNabc), EC 3.6.3.35
   ATP [cytosol] + H2O [cytosol] + Mn2+ [extracellular space] => ADP [cytosol] + H+ [cytosol] + Mn2+ [cytosol] + Phosphate [cytosol]
   Genes: WP_006193843.1 and WP_006193844.1 and WP_006193845.1 and WP_006193846.1

48. Molybdate transport via ABC system (MOBDabc), EC 3.6.3.29
   ATP [cytosol] + H2O [cytosol] + Molybdate [extracellular space] => ADP [cytosol] + H+ [cytosol] + Molybdate [cytosol] + Phosphate [cytosol]
   Genes: WP_006193120.1 and WP_006193121.1 and WP_006193122.1

49. Nickel transport via ABC system (NIabc), EC 3.6.3.24
   ATP [cytosol] + H2O [cytosol] + Nickel [extracellular space] => ADP [cytosol] + H+ [cytosol] + Nickel [cytosol] + Phosphate [cytosol]

50. O-antigen unit (O5) translocase (OAO5t3pp)
   H+ [periplasm] + Undecaprenyl diphosphate galactose-rhamnose-mannose-abequose-acetyl [cytosol] => H+ [cytosol] + Undecaprenyl diphosphate galactose-rhamnose-mannose-abequose-acetyl [periplasm]

51. O-antigen unit (O5) translocase (OAO5t3ex)
   Undecaprenyl diphosphate galactose-rhamnose-mannose-abequose-acetyl [periplasm] => Undecaprenyl diphosphate galactose-rhamnose-mannose-abequose-acetyl [extracellular space]

52. Octadecanoate transport via proton symport (OCDCAt2pp)
   H+ [periplasm] + Octadecanoate (n-C18:0) [periplasm] => H+ [cytosol] + Octadecanoate (n-C18:0) [cytosol]

53. Octadecenoate transport via proton symport (OCDCEAt2pp)
   H+ [periplasm] + Octadecenoate (n-C18:1) [periplasm] => H+ [cytosol] + Octadecenoate (n-C18:1) [cytosol]

54. PACt2r
   H+ [extracellular space] + Phenylacetic acid [extracellular space] <=> H+ [cytosol] + Phenylacetic acid [cytosol]

55. Pdima translocase (PDIMAT)
   Phthiocerol dimycocerosate A (Mtb) [cytosol] => Phthiocerol dimycocerosate A (Mtb) [extracellular space]

56. L phenylalanine reversible transport via proton symport (PHEt2r)
   H+ [extracellular space] + L-Phenylalanine [extracellular space] <=> H+ [cytosol] + L-Phenylalanine [cytosol]
   Genes: WP_006193478.1

57. Sulfate transport in via proton symport (SO4t2)
   H+ [extracellular space] + Sulfate [extracellular space] => H+ [cytosol] + Sulfate [cytosol]
   Genes: WP_006192914.1

58. Sulfur diffusion (St)
   Sulfur [extracellular space] <=> Sulfur [cytosol]
   Genes: none (spontaneous)

59. Sucrose transport via PEP:Pyr PTS (SUCpts)
   Phosphoenolpyruvate [cytosol] + Sucrose [extracellular space] => Pyruvate [cytosol] + Sucrose 6-phosphate [cytosol]
   Genes: (WP_006190627.1 and WP_006192427.1 and WP_013740994.1) or (WP_006190627.1 and WP_013740994.1 and WP_013741011.1)

60. Trehalose transport via PEP:Pyr PTS (TREpts), EC 2.7.1.69
   Phosphoenolpyruvate [cytosol] + Trehalose [extracellular space] => Pyruvate [cytosol] + Alpha,alpha'-Trehalose 6-phosphate [cytosol]

61. L tryptophan reversible transport via proton symport (TRPt2r)
   H+ [extracellular space] + L-Tryptophan [extracellular space] <=> H+ [cytosol] + L-Tryptophan [cytosol]
   Genes: WP_006193478.1

62. Tetradecanoate transport via proton symport (TTDCAt2pp)
   H+ [periplasm] + Tetradecanoate (n-C14:0) [periplasm] => H+ [cytosol] + Tetradecanoate (n-C14:0) [cytosol]

63. L tyrosine reversible transport via proton symport (TYRt2r)
   H+ [extracellular space] + L-Tyrosine [extracellular space] <=> H+ [cytosol] + L-Tyrosine [cytosol]
   Genes: WP_006193478.1

64. Uracil transport in via proton symport (URAt2)
   H+ [extracellular space] + Uracil [extracellular space] => H+ [cytosol] + Uracil [cytosol]
   Genes: WP_006191540.1

65. L-valine transport via ABC system (VALabc)
   ATP [cytosol] + H2O [cytosol] + L-Valine [extracellular space] => ADP [cytosol] + H+ [cytosol] + Phosphate [cytosol] + L-Valine [cytosol]
   Genes: WP_006193553.1 and WP_006193555.1 and WP_006193556.1 and WP_006193557.1 and WP_013740593.1

66. L valine reversible transport via proton symport (VALt2r)
   H+ [extracellular space] + L-Valine [extracellular space] <=> H+ [cytosol] + L-Valine [cytosol]
   Genes: WP_006191127.1 or (WP_006193762.1 and WP_006193763.1)

67. Copper transport via ABC system (Cuabc), EC 3.6.3.4
   ATP [cytosol] + H2O [cytosol] + Cu2+ [extracellular space] => ADP [cytosol] + Cu2+ [cytosol] + H+ [cytosol] + Phosphate [cytosol]

68. Copper export via ATPase (Cut1), EC 3.6.3.4
   ATP [cytosol] + Cu2+ [cytosol] + H2O [cytosol] => ADP [cytosol] + H+ [cytosol] + Phosphate [cytosol] + Cu2+ [extracellular space]
   Genes: WP_006191906.1

69. Nitrite transport in via proton symport, reversible (NO2t2r)
   H+ [extracellular space] + Nitrite [extracellular space] <=> H+ [cytosol] + Nitrite [cytosol]
   Genes: WP_006193109.1

70. Nitrate transport in via nitrite antiport (NO3t7)
   Nitrite [cytosol] + Nitrate [extracellular space] => Nitrate [cytosol] + Nitrite [extracellular space]
   Genes: WP_006193109.1

Genes: WP_006193478.1, WP_006193553.1, WP_006193555.1, WP_006193556.1, WP_006193557.1, WP_013740593.1, WP_006193262.1, WP_037367734.1, WP_006191035.1, WP_006193254.1, WP_006192962.1, WP_006192964.1, WP_013740713.1, WP_006191906.1, WP_006193429.1, WP_006191451.1, WP_006192675.1, WP_009645483.1, WP_006192271.1, WP_006192293.1, WP_013740596.1, WP_013740807.1, WP_006193809.1, WP_006194024.1, WP_006190627.1, WP_013740994.1, WP_037367928.1, WP_006192786.1, WP_006193452.1, WP_006192529.1, WP_006193416.1, WP_006193417.1, WP_013740622.1, WP_006190656.1, WP_013741020.1, WP_006192851.1, WP_006191127.1, WP_006193762.1, WP_006193763.1, WP_006192768.1, WP_006193883.1, WP_006193884.1, WP_013741040.1, WP_006190797.1, WP_006193843.1, WP_006193844.1, WP_006193845.1, WP_006193846.1, WP_006193120.1, WP_006193121.1, WP_006193122.1, WP_006193109.1, WP_006192914.1, WP_006192427.1, WP_013741011.1, WP_006191540.1